Nucleotide Salvage Pathway in an organism or community that the file does not name
Subsystem of E. coli iJR904 (bioasp/meneco-pp), a genome-scale metabolic model of an organism or community that the file does not name. It holds 75 reactions.
The model file names no subsystems; reactions are grouped by the subsystem or pathway that their identifiers have in BiGG, VMH, KEGG or MetaCyc, so a group may be only a fragment of its pathway.

1. 2',3'-cyclic-nucleotide phosphodiesterase (UMP) (periplasm), EC 3.1.4.16
   2',3'-Cyclic UMP + H2O → 3 UMP C9H11N2O9P + H+  (periplasm)

2. 3'-nucleotidase (UMP) (periplasm), EC 3.1.3.6
   3 UMP C9H11N2O9P + H2O → Phosphate + Uridine  (periplasm)

3. 2',3'-cyclic-nucleotide phosphodiesterase (AMP) (periplasm), EC 3.1.4.16
   2',3'-Cyclic AMP + H2O → 3 AMP C10H12N5O7P + H+  (periplasm)

4. 3'-nucleotidase (AMP) (periplasm), EC 3.1.3.6
   3 AMP C10H12N5O7P + H2O → Adenosine + Phosphate  (periplasm)

5. 2',3'-cyclic-nucleotide phosphodiesterase (GMP) (periplasm), EC 3.1.4.16
   2',3'-Cyclic GMP + H2O → Guanosine 3 phosphate C10H12N5O8P + H+  (periplasm)

6. 3'-nucleotidase (CMP) (periplasm), EC 3.1.3.6
   3 CMP C9H12N3O8P + H2O → Phosphate + Cytidine  (periplasm)

7. Adenosine deaminase, EC 3.5.4.4
   Adenosine + H2O + H+ → Inosine + Ammonium  (cytosol)

8. Purine-nucleoside phosphorylase (Inosine), EC 2.4.2.1, 2.4.2.15
   Inosine + Phosphate ⇌ Hypoxanthine + Alpha-D-Ribose 1-phosphate  (cytosol)

9. Hypoxanthine dehydrogenase, EC 1.17.1.4
   H2O + Hypoxanthine + NAD+ → H+ + Xanthine + NADH  (cytosol)

10. Xanthine dehydrogenase, EC 1.17.1.4
   H2O + NAD+ + Xanthine → Urate C5H4N4O3 + H+ + NADH  (cytosol)

11. Xanthine phosphoribosyltransferase, EC 2.4.2.22, 2.4.2.8
   5-Phospho-alpha-D-ribose 1-diphosphate + Xanthine → Diphosphate + Xanthosine 5'-phosphate  (cytosol)

12. 5'-nucleotidase (XMP), EC 3.1.3.5
   H2O + Xanthosine 5'-phosphate → Xanthosine + Phosphate  (cytosol)

13. Hypoxanthine phosphoribosyltransferase (Hypoxanthine), EC 2.4.2.8
   Hypoxanthine + 5-Phospho-alpha-D-ribose 1-diphosphate → IMP C10H11N4O8P + Diphosphate  (cytosol)

14. 5'-nucleotidase (IMP), EC 3.1.3.5, 3.1.3.99
   H2O + IMP C10H11N4O8P → Inosine + Phosphate  (cytosol)

15. Purine-nucleoside phosphorylase (Deoxyinosine), EC 2.4.2.1, 2.4.2.4
   Deoxyinosine + Phosphate ⇌ Hypoxanthine + 2-Deoxy-D-ribose 1-phosphate  (cytosol)

16. Deoxyuridine phosphorylase, EC 2.4.2.1, 2.4.2.2, 2.4.2.3
   Deoxyuridine + Phosphate ⇌ Uracil + 2-Deoxy-D-ribose 1-phosphate  (cytosol)

17. Purine-nucleoside phosphorylase (Deoxyadenosine), EC 2.4.2.1
   dad-2 + Phosphate ⇌ Adenine + 2-Deoxy-D-ribose 1-phosphate  (cytosol)

18. Thymidine phosphorylase, EC 2.4.2.2, 2.4.2.4
   Phosphate + Thymidine C10H14N2O5 ⇌ Thymine C5H6N2O2 + 2-Deoxy-D-ribose 1-phosphate  (cytosol)

19. Purine-nucleoside phosphorylase (Adenosine), EC 2.4.2.1
   Adenosine + Phosphate ⇌ Alpha-D-Ribose 1-phosphate + Adenine  (cytosol)

20. Pyrimidine-nucleoside phosphorylase (uracil), EC 2.4.2.2, 2.4.2.3
   Phosphate + Uridine ⇌ Alpha-D-Ribose 1-phosphate + Uracil  (cytosol)

21. Uracil phosphoribosyltransferase, EC 2.4.2.9
   5-Phospho-alpha-D-ribose 1-diphosphate + Uracil → UMP C9H11N2O9P + Diphosphate  (cytosol)

22. 5'-nucleotidase (UMP), EC 3.1.3.5
   H2O + UMP C9H11N2O9P → Uridine + Phosphate  (cytosol)

23. Uridine kinase (GTP:Uridine), EC 2.7.1.48
   GTP C10H12N5O14P3 + Uridine → H+ + UMP C9H11N2O9P + GDP C10H12N5O11P2  (cytosol)

24. UMP kinase, EC 2.7.4.14, 2.7.4.22, 2.7.4.4
   ATP C10H12N5O13P3 + UMP C9H11N2O9P ⇌ ADP C10H12N5O10P2 + UDP C9H11N2O12P2  (cytosol)

25. Nucleoside-diphosphate kinase (ATP:UDP), EC 2.7.4.6
   ATP C10H12N5O13P3 + UDP C9H11N2O12P2 ⇌ ADP C10H12N5O10P2 + UTP C9H11N2O15P3  (cytosol)

26. Ribonucleoside-triphosphate reductase (UTP) (flavodoxin)
   Flavodoxin (reduced) - obsolete + UTP C9H11N2O15P3 → Flavodoxin (oxidized) - obsolete + H2O + DUTP C9H11N2O14P3  (cytosol)

27. Adentylate kinase (ITP)
   AMP C10H12N5O7P + ITP C10H11N4O14P3 ⇌ ADP C10H12N5O10P2 + IDP C10H11N4O11P2  (cytosol)

28. Adenylate cyclase, EC 4.6.1.1
   ATP C10H12N5O13P3 → CAMP C10H11N5O6P + Diphosphate  (cytosol)

29. Adenosine kinase, EC 2.7.1.20, 2.7.1.74
   Adenosine + ATP C10H12N5O13P3 → ADP C10H12N5O10P2 + H+ + AMP C10H12N5O7P  (cytosol)

30. ADPribose diphosphatase, EC 3.6.1.13
   ADPribose C15H21N5O14P2 + H2O → 2 H+ + Alpha-D-Ribose 5-phosphate + AMP C10H12N5O7P  (cytosol)

31. AMP nucleosidase, EC 3.2.2.4
   AMP C10H12N5O7P + H2O → Alpha-D-Ribose 5-phosphate + Adenine  (cytosol)

32. Ap5A hydrolase, EC 3.6.1.61
   P1,P5-Bis(5'-adenosyl) pentaphosphate + H2O → ATP C10H12N5O13P3 + ADP C10H12N5O10P2 + 2 H+  (cytosol)

33. Cytidine kinase (GTP), EC 2.7.1.213, 2.7.1.48
   Cytidine + GTP C10H12N5O14P3 → H+ + CMP C9H12N3O8P + GDP C10H12N5O11P2  (cytosol)

34. Cytidylate kinase (CMP), EC 2.7.4.14, 2.7.4.25
   ATP C10H12N5O13P3 + CMP C9H12N3O8P ⇌ ADP C10H12N5O10P2 + CDP C9H12N3O11P2  (cytosol)

35. Nucleoside-diphosphate kinase (ATP:CDP), EC 2.7.4.6
   ATP C10H12N5O13P3 + CDP C9H12N3O11P2 ⇌ ADP C10H12N5O10P2 + CTP C9H12N3O14P3  (cytosol)

36. Nucleoside-triphosphatase (CTP), EC 3.6.1.15, 3.6.1.5
   CTP C9H12N3O14P3 + H2O → H+ + Phosphate + CDP C9H12N3O11P2  (cytosol)

37. Ribonucleoside-triphosphate reductase (CTP) (flavodoxin)
   CTP C9H12N3O14P3 + Flavodoxin (reduced) - obsolete → Flavodoxin (oxidized) - obsolete + H2O + DCTP C9H12N3O13P3  (cytosol)

38. Deoxyadenylate kinase, EC 2.7.4.11, 2.7.4.13, 2.7.4.3
   ATP C10H12N5O13P3 + DAMP C10H12N5O6P ⇌ ADP C10H12N5O10P2 + DADP C10H12N5O9P2  (cytosol)

39. Nucleoside-diphosphate kinase (ATP:dADP), EC 2.7.4.6
   ATP C10H12N5O13P3 + DADP C10H12N5O9P2 ⇌ ADP C10H12N5O10P2 + DATP C10H12N5O12P3  (cytosol)

40. Gp4G hydrolase
   P1,P4-Bis(5'-guanosyl) tetraphosphate + H2O → 2 H+ + 2 GDP C10H12N5O11P2  (cytosol)

41. Guanine deaminase, EC 3.5.4.3
   Guanine + H2O + H+ → Xanthine + Ammonium  (cytosol)

42. Nucleoside-diphosphate kinase (ATP:GDP), EC 2.7.4.6
   ATP C10H12N5O13P3 + GDP C10H12N5O11P2 ⇌ ADP C10H12N5O10P2 + GTP C10H12N5O14P3  (cytosol)

43. 5'-nucleotidase (IMP), EC 3.1.3.5, 3.1.3.99
   H2O + IMP C10H11N4O8P → Inosine + Phosphate  (periplasm)

44. 5'-nucleotidase (dUMP), EC 3.1.3.5, 3.1.3.89
   DUMP C9H11N2O8P + H2O → Phosphate + Deoxyuridine  (periplasm)

45. 5'-nucleotidase (dCMP), EC 3.1.3.5, 3.1.3.89
   DCMP C9H12N3O7P + H2O → Deoxycytidine + Phosphate  (cytosol)

46. Deoxycytidine deaminase, EC 3.5.4.5
   Deoxycytidine + H2O + H+ → Ammonium + Deoxyuridine  (cytosol)

47. 5'-nucleotidase (dCMP), EC 3.1.3.5, 3.1.3.89
   DCMP C9H12N3O7P + H2O → Phosphate + Deoxycytidine  (periplasm)

48. 5'-nucleotidase (CMP), EC 3.1.3.5, 3.1.3.91
   CMP C9H12N3O8P + H2O → Phosphate + Cytidine  (periplasm)

49. 5'-nucleotidase (dTMP), EC 3.1.3.35, 3.1.3.5, 3.1.3.89
   DTMP C10H13N2O8P + H2O → Thymidine C10H14N2O5 + Phosphate  (periplasm)

50. 5'-nucleotidase (dAMP), EC 3.1.3.5, 3.1.3.89
   DAMP C10H12N5O6P + H2O → Phosphate + dad-2  (cytosol)

51. Deoxyadenosine deaminase, EC 3.5.4.4
   dad-2 + H2O + H+ → Deoxyinosine + Ammonium  (cytosol)

52. 5'-nucleotidase (dAMP), EC 3.1.3.5, 3.1.3.89
   DAMP C10H12N5O6P + H2O → Phosphate + dad-2  (periplasm)

53. 5'-nucleotidase (dGMP), EC 3.1.3.5, 3.1.3.89
   DGMP C10H12N5O7P + H2O → Deoxyguanosine + Phosphate  (cytosol)

54. 5'-nucleotidase (dGMP), EC 3.1.3.5, 3.1.3.89
   DGMP C10H12N5O7P + H2O → Phosphate + Deoxyguanosine  (periplasm)

55. 5'-nucleotidase (GMP), EC 3.1.3.5
   GMP C10H12N5O8P + H2O → Guanosine + Phosphate  (periplasm)

56. Nucleoside-triphosphatase (dITP)
   DITP(4-) + H2O → DIDP; 2'-deoxyinosine-5'-diphosphate(3-) + H+ + Phosphate  (cytosol)

57. Nucleoside-triphosphatase (GTP), EC 3.6.1.15, 3.6.1.5, 3.6.5.1
   GTP C10H12N5O14P3 + H2O → H+ + Phosphate + GDP C10H12N5O11P2  (cytosol)

58. Nucleoside triphosphate pyrophosphorylase (ditp), EC 3.6.1.-, 3.6.1.66
   DITP(4-) + H2O → H+ + DIMP C10H12N4O7P + Diphosphate  (cytosol)

59. 5'-nucleotidase (dIMP)
   DIMP C10H12N4O7P + H2O → Deoxyinosine + Phosphate  (cytosol)

60. Nucleoside triphosphate pyrophosphorylase (xtp), EC 3.6.1.-, 3.6.1.66
   H2O + XTP → H+ + Diphosphate + Xanthosine 5'-phosphate  (cytosol)

61. Nucleoside triphosphate pyrophosphorylase (gtp), EC 3.6.1.-, 3.6.1.8, 3.6.1.9
   GTP C10H12N5O14P3 + H2O → H+ + GMP C10H12N5O8P + Diphosphate  (cytosol)

62. Guanylate kinase (GMP:ATP), EC 2.7.4.8
   ATP C10H12N5O13P3 + GMP C10H12N5O8P ⇌ ADP C10H12N5O10P2 + GDP C10H12N5O11P2  (cytosol)

63. Nucleoside triphosphate pyrophosphorylase (atp), EC 3.6.1.8, 3.6.1.9
   ATP C10H12N5O13P3 + H2O → H+ + Diphosphate + AMP C10H12N5O7P  (cytosol)

64. Nucleoside triphosphate pyrophosphorylase (dttp), EC 3.6.1.19, 3.6.1.9
   DTTP C10H13N2O14P3 + H2O → H+ + DTMP C10H13N2O8P + Diphosphate  (cytosol)

65. DTMP kinase, EC 2.7.4.12, 2.7.4.13, 2.7.4.9
   ATP C10H12N5O13P3 + DTMP C10H13N2O8P ⇌ ADP C10H12N5O10P2 + DTDP C10H13N2O11P2  (cytosol)

66. Nucleoside triphosphate pyrophosphorylase (itp), EC 3.6.1.-, 3.6.1.8, 3.6.1.9
   H2O + ITP C10H11N4O14P3 → IMP C10H11N4O8P + H+ + Diphosphate  (cytosol)

67. Nucleoside triphosphate tripolyhydrolase
   GTP C10H12N5O14P3 + H2O → Guanosine + Inorganic triphosphate  (cytosol)

68. Ribonucleoside-diphosphate reductase (ADP), EC 1.17.4.1
   ADP C10H12N5O10P2 + Reduced thioredoxin → H2O + Oxidized thioredoxin + DADP C10H12N5O9P2  (cytosol)

69. Ribonucleoside-diphosphate reductase (ADP) (glutaredoxin)
   ADP C10H12N5O10P2 + Glutaredoxin (reduced) → H2O + DADP C10H12N5O9P2 + Glutaredoxin (oxidized)  (cytosol)

70. Ribonucleoside-diphosphate reductase (GDP), EC 1.17.4.1
   GDP C10H12N5O11P2 + Reduced thioredoxin → H2O + DGDP C10H12N5O10P2 + Oxidized thioredoxin  (cytosol)

71. Nucleoside-diphosphate kinase (ATP:dGDP), EC 2.7.4.6
   ATP C10H12N5O13P3 + DGDP C10H12N5O10P2 ⇌ ADP C10H12N5O10P2 + DGTP C10H12N5O13P3  (cytosol)

72. Ribonucleoside-diphosphate reductase (GDP) (glutaredoxin)
   GDP C10H12N5O11P2 + Glutaredoxin (reduced) → H2O + DGDP C10H12N5O10P2 + Glutaredoxin (oxidized)  (cytosol)

73. Ribonucleoside-triphosphate reductase (ATP) (flavodoxin)
   ATP C10H12N5O13P3 + Flavodoxin (reduced) - obsolete → Flavodoxin (oxidized) - obsolete + H2O + DATP C10H12N5O12P3  (cytosol)

74. Thymidine kinase (ATP:thymidine), EC 2.7.1.145, 2.7.1.21
   ATP C10H12N5O13P3 + Thymidine C10H14N2O5 → ADP C10H12N5O10P2 + H+ + DTMP C10H13N2O8P  (cytosol)

75. Thymidylate synthase, EC 2.1.1.45
   DUMP C9H11N2O8P + 5,10-Methylenetetrahydrofolate → 7,8-Dihydrofolate + DTMP C10H13N2O8P  (cytosol)